One subsystem of Generated by homology with MetaCyc database (JunGeng/Microbiota-D3), a genome-scale metabolic model of Limosilactobacillus fermentum IFO 3956: 3 reactions and 4 genes.

1. dTMP synthase;thymidylate synthase;5,10-methylenetetrahydrofolate:dUMP C-methyltransferase, EC 2.1.1.45
   dUMP + (-)CH2H4folate -> DIHYDROFOLATE-GLU-N + dTMP  (system)
   Genes: FA028_RS06715 [WP_003683168.1]

2. thymidylate kinase;dTMP kinase, EC 2.7.4.12, 2.7.4.13, 2.7.4.9
   ATP + dTMP -> ADP + dTDP  (system)
   Genes: tmk [WP_004562764.1]

3. dTDP kinase, EC 2.7.4.6
   ATP + dTDP -> ADP + dTTP  (system)
   Genes: WP_003681605.1 or WP_012391281.1

Subsystem: pyrimidine deoxyribonucleotides de novo biosynthesis II